Cardiolipin Biosynthesis CL(i-14:0/21:0/i-21:0/i-24:0) (PW254932)

Organism: Homo sapiens
Category: Metabolic

Reactions among these elements:
1. Dihydroxyacetone phosphate + NADH => Glycerol 3-phosphate + NAD; catalyst: Glycerol-3-phosphate dehydrogenase [NAD(+)], cytoplasmic (GPD1)
2. Isotetradecanoyl-CoA + Glycerol 3-phosphate => Coenzyme A + LysoPA(i-14:0/0:0); catalyst: Glycerol-3-phosphate acyltransferase (GPAM)

Proteins:
Glycerol-3-phosphate dehydrogenase [NAD(+)], cytoplasmic (GPD1, P21695); 1-Acyl-sn-glycerol-3-phosphate acyltransferase epsilon (AGPAT5, Q9NUQ2); Phosphatidate cytidylyltransferase 2 (CDS2, O95674); CDP-diacylglycerol--glycerol-3-phosphate 3-phosphatidyltransferase, mitochondrial (PGS1, Q32NB8); Phosphatidylglycerophosphatase and protein-tyrosine phosphatase 1 (PTPMT1, Q8WUK0); Cardiolipin synthase (CRLS1, Q9UJA2); Glycerol-3-phosphate acyltransferase

Genes in the diagram:
GPAM

Metabolites:
CDP-DG(i-21:0/i-24:0); Coenzyme A; Cytidine monophosphate; Cytidine triphosphate; Dihydroxyacetone phosphate; Glycerol 3-phosphate; Heneicosanoyl-CoA; Hydrogen Ion; Isotetradecanoyl-CoA; LysoPA(i-14:0/0:0); NAD; NADH; PG(16:0/16:0); Phosphate; Pyrophosphate; Water

Summary:
Cardiolipin (CL) is an important component of the inner mitochondrial membrane where it constitutes about 20% of the total lipid composition. It is essential for the optimal function of numerous enzymes that are involved in mitochondrial energy metabolism (Wikipedia). Cardiolipin biosynthesis occurs mainly in the mitochondria, but there also exists an alternative synthesis route for CDP-diacylglycerol that takes place in the endoplasmic reticulum. This second route may supplement this pathway. All membrane-localized enzymes are coloured dark green in the image. First, dihydroxyacetone phosphate (or glycerone phosphate) from glycolysis is used by the cytosolic enzyme glycerol-3-phosphate dehydrogenase [NAD(+)] to synthesize sn-glycerol 3-phosphate. Second, the mitochondrial outer membrane enzyme glycerol-3-phosphate acyltransferase esterifies an acyl-group to the sn-1 position of sn-glycerol 3-phosphate to form 1-acyl-sn-glycerol 3-phosphate (lysophosphatidic acid or LPA). Third, the enzyme 1-acyl-sn-glycerol-3-phosphate acyltransferase converts LPA into phosphatidic acid (PA or 1,2-diacyl-sn-glycerol 3-phosphate) by esterifying an acyl-group to the sn-2 position of the glycerol backbone. PA is then transferred to the inner mitochondrial membrane to continue cardiolipin synthesis. Fourth, magnesium-dependent phosphatidate cytidylyltransferase catalyzes the conversion of PA into CDP-diacylglycerol. Fifth, CDP-diacylglycerol--glycerol-3-phosphate 3-phosphatidyltransferase synthesizes phosphatidylglycerophosphate (PGP). Sixth, phosphatidylglycerophosphatase and protein-tyrosine phosphatase dephosphorylates PGP to form phosphatidylglycerol (PG). Last, cardiolipin synthase catalyzes the synthesis of cardiolipin by transferring a phosphatidyl group from a second CDP-diacylglycerol to PG. It requires a divalent metal cation cofactor.

References:
PMID 16678169, PMID 21173190, PMID 22409430, PMID 16460752